1407462.3 (emmamglass/Bacterial_Pathogens_GENRE_Database), a genome-scale metabolic model of Helicobacter pylori BM012A: subsystems with one or two reactions
The model file names no subsystems; reactions are grouped by the subsystem or pathway that their identifiers have in BiGG, VMH, KEGG or MetaCyc, so a group may be only a fragment of its pathway.
Gene identifiers with a prefix, such as hhq:HPSH169_04100, appear to be sequence matches in KEGG and can belong to other species.

molybdenum cofactor biosynthesis
- ATP + Molybdopterin <-> 5'-O-{[({[(5aR,8R,9aR)-2-amino-4-oxo-6-sulfanyl-7-sulfido-3,5,5a,8,9a,10-hexahydro-4H-pyrano[3,2-g]pteridin-8-yl]methoxy}phosphinato)oxy]phosphinato}adenosine + PPi in the cytosol. ATP:molybdopterin adenylyltransferase (EC 2.7.7.75), encoded by hhq:HPSH169_04100.
- Molybdate + H+ + 5'-O-{[({[(5aR,8R,9aR)-2-amino-4-oxo-6-sulfanyl-7-sulfido-3,5,5a,8,9a,10-hexahydro-4H-pyrano[3,2-g]pteridin-8-yl]methoxy}phosphinato)oxy]phosphinato}adenosine <-> Mo-molybdopterin + H2O + AMP in the cytosol. Adenylyl-Molybdopterin:Molybdate Molybdate Transferase (Amp-Forming) (EC 2.10.1.1), encoded by aai:AARI_04680 or heb:U063_0510.

Zeatin biosynthesis
- DMAPP + tRNA <-> tRNA containing 6-isopentenyladenosine + PPi in the cytosol. delta2-isopentenyl-diphosphate:tRNA isopentenyltransferase (EC 2.5.1.75), encoded by heb:U063_0102.

cyanate degradation
- H2CO3 + H+ <-> H2O + CO2 in the cytosol. Carbonic acid hydro-lyase (EC 4.2.1.1), encoded by arq:BWQ92_12045 or heb:U063_0004 or hpt:HPSAT_05725 or alg:AQULUS_11450.

Styrene degradation
- Acrylamide + H2O -> Acrylate + NH3 in the cytosol. Acrylamidase (EC 3.5.1.4), encoded by hpa:HPAG1_0296.

Arachidonic acid metabolism
- H2O + Lecithin <-> Arachidonate + 2-Lysolecithin in the cytosol. Phosphatidylcholine 2-acylhydrolase (EC 3.1.1.4), encoded by heb:U063_0807.

Linoleic acid metabolism
- H2O + Lecithin <-> Linoleate + 2-Lysolecithin in the cytosol. Phosphatidylcholine 2-acylhydrolase (EC 3.1.1.4), encoded by heb:U063_0807.

alpha-Linolenic acid metabolism
- H2O + Lecithin <-> Linolenate + 3-Lysolecithin in the cytosol. rxn07650 (EC 3.1.1.32), encoded by heb:U063_0807.
- H2O + Lecithin <-> Linolenate + 2-Lysolecithin in the cytosol. rxn07649 (EC 3.1.1.4), encoded by heb:U063_0807.

Streptomycin biosynthesis
- D-Glucose + ATP <-> D-glucose-6-phosphate + ADP + H+ in the cytosol. Hexokinase (EC 2.7.1.1, 2.7.1.2), encoded by heb:U063_1419.
- L-Inositol + NAD <-> 2-Inosose + NADH + H+ in the cytosol. myo-Inositol:NAD+ 2-oxidoreductase (EC 1.1.1.18), encoded by bsau:DWV08_14330.

beta-alanine biosynthesis II
- ATP + CoA + Propionate -> PPi + AMP + H+ + Propionyl-CoA in the cytosol. Propionate--Coa Ligase (EC 6.2.1.1, 6.2.1.17), encoded by heb:U063_1249 or lok:Loa_02491.

Chloroalkane and chloroalkene degradation
- Ethyne + H2O + ATP + H+ + Reducedferredoxin <-> Ethylene + ADP + Phosphate + Oxidizedferredoxin in the cytosol. Reduced Ferredoxin:Acetylene Oxidoreductase (Atp-Hydrolysing) (EC 1.18.6.1), encoded by mvu:Metvu_0884 or cfm:BJL90_12460.
- cis-3-Chloro-2-propene-1-ol + NAD <-> cis-3-Chloroallyl aldehyde + NADH + H+ in the cytosol. cis-3-Chloro-2-propene-1-ol:NAD+ oxidoreductase (EC 1.1.1.1), encoded by hya:HY04AAS1_1631.

enterobacterial common antigen biosynthesis
- Undecaprenylphosphate + UDP-N-acetylglucosamine <-> Undecaprenyl diphospho N-acetyl-glucosamine + UMP in the cytosol. Udp-N-Acetyl-D-Glucosamine:Undecaprenyl-Phosphate N-Acetyl-D-Glucosamine Phosphotransferase (EC 2.7.8.33), encoded by hpyg:HPOKI673_00050.

Sphingolipid metabolism
- Sulfatide + H2O <-> Cerebroside + Sulfate + H+ in the cytosol. Sulfatide sulfohydrolase (EC 3.1.6.1, 3.1.6.8), encoded by vir:X953_15095.

Steroid hormone biosynthesis
- Estrone 3-sulfate + H2O -> Estrone + Sulfate + H+ in the cytosol. Estrone 3-sulfate sulfohydrolase (EC 3.1.6.1, 3.1.6.2), encoded by vir:X953_15095.

S-methyl-5'-thioadenosine degradation III
- 5-Methylthioadenosine + H2O + H+ <-> 5'-Deoxy-5'-methylthioinosine + NH3 in the cytosol. S-Methyl-5'-Thioadenosine Amidohydrolase (EC 3.5.4.31), encoded by mig:Metig_0166.

base-degraded thiamine salvage
- NH3 + Toxopyrimidine -> (4-amino-2-methylpyrimidin-5-yl)methanaminium + H2O + H+ in the cytosol. 4-amino-5-aminomethyl-2-methylpyrimidine aminohydrolase (EC 3.5.99.2), encoded by heb:U063_0319.

beta-Alanine metabolism
- L-Aspartate + H+ -> beta-Alanine + CO2 in the cytosol. L-Aspartate 1-Carboxy-Lyase (Beta-Alanine-Forming) (EC 4.1.1.11, 4.1.1.15), encoded by hey:MWE_1561 or heb:U063_0035.
- Pantoate + ATP + beta-Alanine -> PAN + PPi + AMP + 2 H+ in the cytosol. Pantoate:Beta-Alanine Ligase (Amp-Forming) (EC 6.3.2.1), encoded by heb:U063_0006.

Synthesis and degradation of ketone bodies
- HMG-CoA -> Acetyl-CoA + Acetoacetate in the cytosol. Hydroxymethylglutaryl Coenzyme A Lyase (EC 4.1.3.4), no gene assigned.
- Acetoacetate + Succinyl-CoA <-> Acetoacetyl-CoA + Succinate in the cytosol. Succinyl-Coa:Acetoacetate Coa-Transferase (EC 2.8.3.5), encoded by heb:U063_0995 or hpa:HPAG1_0677 or bfv:C628_06315.

Kdo transfer to lipid IVA III (Chlamydia)
- CMP-KDO + kdo2-lipid iva <-> Kdo3-lipid IVA + CMP + H+ in the cytosol. Cmp-3-Deoxy-D-Manno-Oct-2-Ulosonate:(Kdo)2-Lipid Iva 3-Deoxy-D-Manno-Oct-2-Ulosonate Transferase [(2->8) Glycosidic Bond-Forming] (EC 2.4.99.14), encoded by aace:A0U92_05830 or hhl:Halha_2401 or heb:U063_0715.

trehalose degradation I (low osmolarity)
- H2O + Trehalose 6-phosphate <-> beta-D-Glucose + beta-D-Glucose 6-phosphate in the cytosol. R06113 (EC 3.2.1.122, 3.2.1.93), encoded by elp:P12B_c3817.

Biosynthesis of ansamycins
- Aminofructose 6-phosphate + ribose-5-phosphate <-> Iminoerythrose 4-phosphate + Sedoheptulose7-phosphate in the cytosol. 1-deoxy-1-imino-D-erythrose 4-phosphate synthase (EC 2.2.1.1), encoded by heb:U063_1292.

Carbon fixation in photosynthetic organisms
- D-fructose-6-phosphate + Glyceraldehyde3-phosphate <-> D-Erythrose4-phosphate + D-Xylulose5-phosphate in the cytosol. Transketolase, Putative (EC 2.2.1.1), encoded by heb:U063_1292.
- Glycerone-phosphate + D-Erythrose4-phosphate <-> Sedoheptulose 1,7-bisphosphate in the cytosol. Sedoheptulose 1,7-Bisphosphate D-Glyceraldehyde-3-Phosphate-Lyase (EC 4.1.2.-, 4.1.2.13), encoded by heb:U063_0514.

Fatty Acid Degradation
- 2 Acetyl-CoA <-> CoA + Acetoacetyl-CoA in the cytosol. Acetyl-Coa C-Acyltransferase, Putative / 3-Ketoacyl-Coa Thiolase, Putative (EC 2.3.1.9), encoded by heb:U063_0994.
- 1-Alcohol + NAD <-> RCHO + NADH + H+ in the cytosol. primary_alcohol:NAD+ oxidoreductase (EC 1.1.1.1, 1.1.1.71), encoded by hya:HY04AAS1_1631.

Fatty acid elongation
- Butyryl-CoA + Acetyl-CoA <-> 3-Oxohexanoyl-CoA + CoA in the cytosol. Acetyl-Coa C-Acyltransferase, Putative / 3-Ketoacyl-Coa Thiolase, Putative (EC 2.3.1.16, 2.3.1.9), encoded by heb:U063_0994.

D-Alanine metabolism
- L-Alanine <-> D-Alanine in the cytosol. ALAR (EC 5.1.1.1), encoded by heb:U063_0735.
- 2 D-Alanine + ATP -> ADP + Phosphate + H+ + Ala-Ala in the cytosol. ALAALAr (EC 6.3.2.4), encoded by heb:U063_1042.

benzoyl-CoA degradation I (aerobic)
- Benzoyl-CoA + NADPH + O2 + H+ -> 2,3-Dihydro-2,3-dihydroxybenzoyl-CoA + H2O + NADP in the cytosol. Benzoyl-Coa,Nadph:Oxygen Oxidoreductase (2,3-Hydroxylating) (EC 1.14.12.21, 1.14.13.208), encoded by ppk:U875_06790.

Biosynthesis of unsaturated fatty acids
- 3-Oxostearoyl-CoA + NADPH + H+ <-> 3-Hydroxystearoyl-CoA + NADP in the cytosol. rxn07573 (EC 1.1.1.-), encoded by heb:U063_0867 or pmx:PERMA_1399.

Pentose and glucuronate interconversions
- UTP + Glucose-1-phosphate <-> PPi + UDP-glucose in the cytosol. GALU (EC 2.7.7.9), encoded by heb:U063_0950.

Benzoate degradation
- 2-Hydroxymuconate <-> 4-Oxalocrotonate in the cytosol. 4-oxalocrotonate tautomerase (EC 5.3.2.-, 5.3.2.6), encoded by hhp:HPSH112_04800.

Xylene degradation
- 2-Hydroxy-5-methyl-cis,cis-muconate <-> 2-Oxo-5-methyl-cis-muconate in the cytosol. 2-Hydroxy-5-Methyl-Cis,Cis-Muconate 2-Oxo-5-Methyl-Cis-Muconate Isomerase (EC 5.3.2.-), encoded by hhp:HPSH112_04800.

Limonene and pinene degradation
- Perillyl alcohol + NAD <-> Perillaldehyde + NADH + H+ in the cytosol. Perillyl-alcohol:NAD+ oxidoreductase (EC 1.1.1.144), encoded by ag:AAC25032.

superpathway of (Kdo)2-lipid A biosynthesis
- D-Ribulose5-phosphate <-> D-Arabinose5-phosphate in the cytosol. D-Arabinose-5-Phosphate Aldose-Ketose-Isomerase (EC 5.3.1.13), encoded by heb:U063_0244.

Phenylpropanoid biosynthesis
- 4-Coumarate + H+ -> 4-Vinylphenol + CO2 in the cytosol. phenylacrylic acid decarboxylase (EC 4.1.1.-), encoded by heb:U063_1498.
- Caffeate + H+ -> 3,4-Dihydroxystyrene + CO2 in the cytosol. rxn02415 (EC 4.1.1.-), encoded by heb:U063_1498.

Galactose metabolism
- UDP-glucose <-> UDP-galactose in the cytosol. 4-epimerase (EC 5.1.3.2), encoded by heb:U063_1409.

Metabolism of xenobiotics by cytochrome P450
- Chloral hydrate + NADH + H+ <-> Trichloroethanol + H2O + NAD in the cytosol. Trichloroethanol:NAD+ oxidoreductase (EC 1.1.1.1), encoded by hya:HY04AAS1_1631.

Naphthalene degradation
- (2-Naphthyl)methanol + NAD <-> 2-Naphthaldehyde + NADH + H+ in the cytosol. Alcohol:Nad+ Oxidoreductase (EC 1.1.1.1), encoded by hya:HY04AAS1_1631.
- 1-Naphthalenemethanol + NAD <-> 1-Naphthaldehyde + NADH + H+ in the cytosol. 1-Hydroxymethylnaphthalene:Nad+ Oxidoreductase (EC 1.1.1.1), encoded by hya:HY04AAS1_1631.

Tyrosine metabolism
- 3,4-Dihydroxymandelaldehyde + NADH + H+ <-> 3,4-Dihydroxyphenylethyleneglycol + NAD in the cytosol. 3,4-Dihydroxyphenylglycolaldehyde Reductase (EC 1.1.1.1), encoded by hya:HY04AAS1_1631.

Retinol metabolism
- Retinol + NAD <-> Retinal + NADH + H+ in the cytosol. Retinol Dehydrogenase (EC 1.1.1.1, 1.1.1.105), encoded by hya:HY04AAS1_1631.

superpathway of seleno-compound metabolism
- O-Acetyl-L-serine + Selenide <-> Acetate + Selenocysteine in the cytosol. O3-Acetyl-L-serine acetate-lyase (adding hydrogen sulfide) (EC 2.5.1.47), encoded by heb:U063_0450.

Cyanoamino acid metabolism
- Formamide + H2O -> NH3 + Formate in the cytosol. Formamidase (EC 3.5.1.49), encoded by heb:U063_0366.
- L-3-Cyanoalanine + L-Glutamate <-> gamma-Glutamyl-beta-cyanoalanine + H2O in the cytosol. (5-Glutamyl)-peptide:amino-acid 5-glutamyltransferase (EC 2.3.2.2), encoded by heb:U063_1434.

Glycosphingolipid biosynthesis - ganglio series
- GM2 + H2O <-> N-Acetyl-beta-D-galactosamine + GM3 in the cytosol. N-Acetyl-D-galactosaminyl-(N-acetylneuraminyl)-D-galactosyl-D- glucosylceramide N-acetylhexosaminohydrolase (EC 3.2.1.52), encoded by gdj:Gdia_1396.

pyridoxal 5'-phosphate biosynthesis II
- L-Glutamine + ribose-5-phosphate + Glyceraldehyde3-phosphate -> 3 H2O + Phosphate + Pyridoxal phosphate + L-Glutamate + H+ in the cytosol. Pyridoxal 5'-Phosphate Synthase (Glutamine Hydrolyzing) (EC 4.3.3.6), no gene assigned.

oleate biosynthesis III (cyanobacteria)
- Glycerol-3-phosphate + Stearoyl-[acyl-carrier protein] <-> 1-octadecanoyl-sn-glycerol 3-phosphate + ACP in the cytosol. glycerol-3-phosphate acyltransferase (C18:0), no gene assigned.

lovastatin biosynthesis
- 11 NADPH + S-Adenosyl-L-methionine + Acetyl-CoA + 18 H+ + 8 Malonyl-CoA -> 6 H2O + 11 NADP + 9 CoA + 8 CO2 + S-Adenosyl-homocysteine + Dihydromonacolin L in the cytosol. Acyl-Coa:Malonyl-Coa C-Acyltransferase (Decarboxylating, Oxoacyl- And Enoyl-Reducing, Thioester-Hydrolysing) (EC 2.3.1.161), no gene assigned.

superpathway of indole-3-acetate conjugate biosynthesis
- ATP + L-Leucine + Indoleacetate -> PPi + AMP + H+ in the cytosol. rxn46381_c, no gene assigned.

superpathway of coenzyme A biosynthesis III (mammals)
- ADP + H+ -> ATP + PAN in the cytosol. type III pantothenate kinase (EC 2.7.1.33), no gene assigned.

superpathway of phospholipid biosynthesis I (bacteria)
- (2R)-2,3-bis(octadecanoyloxy)propyl phosphate + CTP <-> PPi + CDP-1,2-dioctadecanoylglycerol in the cytosol. Cytidine Diphosphoglyceride Pyrophosphorylase (EC 2.7.7.41), no gene assigned.

superpathway of L-arginine, putrescine, and 4-aminobutanoate degradation
- ATP + L-Glutamate + Putrescine -> ADP + Phosphate + H+ in the cytosol. rxn41010_c (EC 6.3.1.11), no gene assigned.

glycolate degradation II
- H+ + 6 Glycolate -> 4 H2O + 2 CO2 + Acetate + 2 Succinate in the cytosol. RXN-1744, no gene assigned.

Steroid biosynthesis
- Squalene 2,3-oxide <-> Cycloartenol in the cytosol. (S)-2,3-Epoxysqualene mutase (cyclizing, cycloartenol-forming) (EC 5.4.99.8), no gene assigned.

nitrogen fixation I (ferredoxin)
- 16 H2O + 16 ATP + N2 + 8 Reduced-ferredoxins <-> 16 ADP + 16 Phosphate + 2 NH3 + 6 H+ + H2 + 8 Oxidized-ferredoxins in the cytosol. NITROGENASE-RXN (EC 1.18.6.1), no gene assigned.